Model Exported from COBRA Toolbox (aitorres2/Analysis-of-Metabolic-Interactions-in-a-Synthetic-Consortium-Including-Butyrogenic-Gut-Microbes): s transport
Organism: Lacticaseibacillus paracasei
18 reactions and 12 genes.

reaction | equation | compartment | EC | gene rule | PMID
2HXMPt6: 2  hydroxymethyl phenol transport inout via proton symport | 2 Hydroxymethyl phenol [extracellular space] + H+ [extracellular space] <=> 2 Hydroxymethyl phenol [cytosol] + H+ [cytosol] | several | - | - | -
2PGLYCt6: 2 Phosphoglycolate transport inout via proton symport | 2-Phosphoglycolate [extracellular space] + H+ [extracellular space] <=> 2-Phosphoglycolate [cytosol] + H+ [cytosol] | several | - | - | -
3CMPt6: 3  CMP transport in via proton symport | 3 CMP [extracellular space] + H+ [extracellular space] => 3 CMP [cytosol] + H+ [cytosol] | several | - | - | -
3UMPt6: 3  UMP transport in via proton symport | 3 UMP [extracellular space] + H+ [extracellular space] => 3 UMP [cytosol] + H+ [cytosol] | several | - | - | -
ABTt_1: L arabinitol transport via passive diffusion | L Arabinitol [extracellular space] <=> L Arabinitol [cytosol] | several | - | - | -
CD2t4: Cadminum transport out via antiport | Cadmium [cytosol] + H+ [extracellular space] + Potassium [extracellular space] => Cadmium [extracellular space] + H+ [cytosol] + Potassium [cytosol] | several | - | gnl_extdb_pgaptmp_000228 | -
DEXTRINt2: Dextrin transport in via proton symport | Dextrin [extracellular space] + H+ [extracellular space] => Dextrin [cytosol] + H+ [cytosol] | several | - | - | -
HGt: Mercury transport | Mercury charged 2 [extracellular space] <=> Mercury charged 2 [cytosol] | several | - | gnl_extdb_pgaptmp_000395 | -
HQNt6: Hydroquinone transport inout via proton symport | H+ [extracellular space] + Hydroquinone [extracellular space] <=> H+ [cytosol] + Hydroquinone [cytosol] | several | - | - | -
METSRabc: L methionine R oxide transport via ABC system | ATP [cytosol] + H2O [cytosol] + L methionine R oxide [extracellular space] => ADP [cytosol] + H+ [cytosol] + L methionine R oxide [cytosol] + Phosphate [cytosol] | several | - | gnl_extdb_pgaptmp_002983 or (gnl_extdb_pgaptmp_000631 and gnl_extdb_pgaptmp_000632 and gnl_extdb_pgaptmp_000634) | -
METSabc: L methionine S oxide transport via ABC system | ATP [cytosol] + H2O [cytosol] + L Methionine S oxide [extracellular space] => ADP [cytosol] + H+ [cytosol] + L Methionine S oxide [cytosol] + Phosphate [cytosol] | several | - | gnl_extdb_pgaptmp_002983 or (gnl_extdb_pgaptmp_000631 and gnl_extdb_pgaptmp_000632 and gnl_extdb_pgaptmp_000634) | -
ORNt2: Ornithine transport in via proton symport | H+ [extracellular space] + L Ornithine [extracellular space] => H+ [cytosol] + L Ornithine [cytosol] | several | - | - | -
RAFFINt2: Raffinose transport in via proton symport | H+ [extracellular space] + Raffinose [extracellular space] => H+ [cytosol] + Raffinose [cytosol] | several | - | - | -
ZN2t4: Zinc transport out via antiport | H+ [extracellular space] + Potassium [extracellular space] + Zinc [cytosol] => H+ [cytosol] + Potassium [cytosol] + Zinc [extracellular space] | several | - | gnl_extdb_pgaptmp_000228 | -
ACTNabc: Acetoin transport via ABC system | R Acetoin [extracellular space] + ATP [cytosol] + H2O [cytosol] => R Acetoin [cytosol] + ADP [cytosol] + H+ [cytosol] + Phosphate [cytosol] | several | - | gnl_extdb_pgaptmp_002111 or (gnl_extdb_pgaptmp_000555 and gnl_extdb_pgaptmp_000988 and gnl_extdb_pgaptmp_001072) | -
ACTNabc1: Acetoin efflux  via ABC system | R Acetoin [cytosol] + ATP [cytosol] + H2O [cytosol] => R Acetoin [extracellular space] + ADP [cytosol] + H+ [cytosol] + Phosphate [cytosol] | several | - | gnl_extdb_pgaptmp_000555 and gnl_extdb_pgaptmp_000988 and gnl_extdb_pgaptmp_001072 | -
CA2abc1: Calcium efflux  via ABC system | ATP [cytosol] + Calcium [cytosol] + H2O [cytosol] => ADP [cytosol] + Calcium [extracellular space] + H+ [cytosol] + Phosphate [cytosol] | several | 3.6.3.8, 3.6.3.- | gnl_extdb_pgaptmp_001060 | -
CITt14: Citrate transport in via Ca complex | Calcium [extracellular space] + Citrate [extracellular space] + H+ [extracellular space] => Calcium [cytosol] + Citrate [cytosol] + H+ [cytosol] | several | - | gnl_extdb_pgaptmp_002171 | -